Protein export - Shigella flexneri 2002017 (serotype Fxv)
KEGG pathway sfe03060
Organism: Shigella flexneri 2002017 (serotype Fxv) (Prokaryotes > Bacteria > Enterobacteria > Shigella)
The steps and any description are KEGG's general ones. This genome's genes are matched to them by orthology.
Class: Genetic Information Processing > Folding, sorting and degradation

The protein export is the active transport of proteins from the cytoplasm to the exterior of the cell, or to the periplasmic compartment in Gram-negative bacteria. The sec dependent pathway is the general protein export system that transports newly synthesized proteins into or across the cell membrane. The translocation channel is formed from a conserved trimeric membrane protein complex, called the Sec61/SecY complex. The twin-arginine translocation (Tat) pathway is another protein transport system that transports folded proteins in bacteria, archaea, and chloroplasts. Many Tat systems comprise three functionally different membrane proteins, TatA, TatB, and TatC, but TatA and TatE seem to have overlapping functions, with TatA having by far the more important role.

Genes:
* secY (SFxv_3644): Preprotein translocase subunit secY [K03076]
* secE (SFxv_4421): Preprotein translocase [K03073]
* secG (SFxv_3528): Preprotein translocase IISP family, auxillary membrane component [K03075]
* secD (SFxv_0385): Protein-export membrane protein secD [K03072]
* secF (SFxv_0386): Protein-export membrane protein SecF [K03074]
* yajC (SFxv_0384): membrane protein yajC [K03210]
* yidC (SFxv_4086): Inner membrane protein oxaA [K03217]
* secA (SFxv_0100): Preprotein translocase secA subunit [K03070; EC 7.4.2.8]
* secB (SFxv_3976): Protein-export protein SecB [K03071]
* secM (SFxv_0099): Secretion monitor protein [K13301]
* ffh (SFxv_2928): GTP-binding export factor binds to signal sequence, GTP and RNA [K03106; EC 3.6.5.4]
* ftsY (SFxv_3798): Cell division membrane protein [K03110]
* tatA (SFxv_4267): Sec-independent twin-arginine translocase subunit TatA [K03116]
* tatB (SFxv_4268): sec-independent translocase [K03117]
* tatC (SFxv_4269): Sec-independent protein translocase protein tatC [K03118]
* lepB (SFxv_2887): Signal peptidase I [K03100; EC 3.4.21.89]
* lspA (SFxv_0025): Lipoprotein signal peptidase [K03101; EC 3.4.23.36]
